metaCycRxns (SysBioChalmers/RAVEN): 3,3'-thiodipropanoate degradation
Organism: an organism or community that the file does not name
4 reactions.

reaction | equation | compartment | EC | gene rule | PMID
RXN-15370 | 3,3'-thiodipropanoate + H2O => Hydracrylic acid + 3-mercaptopropanoate | several | - | - | 19001372
RXN-15364 | 3-mercaptopropanoate + O2 => 3-sulfinatopropanoate + H+ | several | - | - | 23354747
RXN-15375 | ACYL-COA + 3-sulfinatopropanoate => 3-sulfinopropanoyl-CoA + Carboxylates | several | - | - | 23354747
RXN-15362 | 3-sulfinopropanoyl-CoA + H2O => Propionyl-CoA + H+ + Sulfite | several | 3.13.1.4 | - | 23354747